Others in Escherichia coli E101
Subsystem of AGORA2 Escherichia coli E101, a genome-scale metabolic model of Escherichia coli E101, version 2.01. It holds 6 reactions and 8 genes.

reaction | equation | compartment | EC | gene rule | PMID
Carnityl-CoA dehydratse | L-Carnitinyl-CoA <-> crotonobetainyl-CoA + H2O | cytosol | 4.2.1.149 | ESOG_RS14080 or WP_001295419.1 | -
2,3-dihydroxybenzoate adenylate synthase | 2,3-Dihydroxybenzoate + ATP + H+ -> (2,3-Dihydroxybenzoyl)adenylate + Diphosphate | cytosol | 2.7.7.58 | ESOG_RS12495 | -
Protein arginine iminohydrolase | L-Arginyl-Protein + H2O + H+ <-> Ammonium + Protein L-citrulline | cytosol | - | ESOG_RS09220 | -
NADPH protein-disulfide oxidoreductase | NADP+ + Protein dithiol <-> H+ + NADPH + Protein disulfide | cytosol | - | ESOG_RS22605 | -
triphosphoribosyl-dephospho-CoA synthase | ATP + Dephospho-CoA + H+ <-> Adenine + 2-(5-triphosphoribosyl)-3-dephospho-CoA | cytosol | - | ESOG_RS07815 or WP_001295473.1 | -
Peptide-methionine thioredoxin-disulfide S-oxidoreductase | H2O + Peptide-L-methionine + Oxidized thioredoxin <-> Peptide-L-methionine (R)-S-oxide + Reduced thioredoxin | cytosol | - | ESOG_RS21860 | -